Coenzymes and prosthetic groups in an organism or community that the file does not name
Subsystem of lane121s003953_shovill (franciscozorrilla/soil_auxo), a genome-scale metabolic model of an organism or community that the file does not name. It holds 6 reactions and 6 genes.
The model file names no subsystems; reactions are grouped by the subsystem or pathway that their identifiers have in BiGG, VMH, KEGG or MetaCyc, so a group may be only a fragment of its pathway.

1. 4 amino 5 hydroxymethyl 2 methylpyrimidine synthetase
   5-amino-1-(5-phospho-D-ribosyl)imidazole + H2O → 4-Amino-5-hydroxymethyl-2-methylpyrimidine + Glycolaldehyde + 0.5 O2 + Phosphate  (cytosol)
   Genes: contig00018_81

2. Biotin synthase, EC 2.8.1.6
   Dethiobiotin + 2 Sulfur → Biotin + Hydrogen sulfide  (cytosol)
   Genes: contig00004_119

3. Heme B synthesis reaction, EC 4.99.1.1
   Fe2+ + Protoporphyrin → 2 H+ + Protoheme  (cytosol)
   Genes: contig00008_79

4. Uroporphyrinogen methyltransferase, EC 2.1.1.107
   2 S-Adenosyl-L-methionine + Uroporphyrinogen III → 2 S-Adenosyl-L-homocysteine + 2 H+ + Dihydrosirohydrochlorin  (cytosol)
   Genes: contig00004_149 or contig00006_36

5. Sirohydrochlorin dehydrogenase  NAD, EC 1.3.1.76
   Nicotinamide adenine dinucleotide + Dihydrosirohydrochlorin → H+ + Nicotinamide adenine dinucleotide - reduced + Sirohydrochlorin  (cytosol)

6. Sirohydrochlorin ferrochetalase, EC 4.99.1.4
   Fe2+ + Sirohydrochlorin → 2 H+ + Siroheme  (cytosol)
   Genes: contig00006_35

Genes: contig00018_81, contig00004_119, contig00008_79, contig00006_35, contig00004_149, contig00006_36